# Biosynthesis of secondary metabolites - Streptococcus salivarius 57.I (part 2 of 2)
KEGG pathway stf01110
Organism: Streptococcus salivarius 57.I (Prokaryotes > Bacteria > Bacilli > Streptococcus)
The steps and any description are KEGG's general ones. This genome's genes are matched to them by orthology.

Further reactions:
- Pyruvate <=> Phosphoenolpyruvate. ATP + Pyruvate <=> ADP + Phosphoenolpyruvate (R00200, EC 2.7.1.40). Catalysed by pyruvate kinase: pyk (Ssal_01268).
- Pyruvate <=> Acetyl-CoA. Pyruvate + CoA + NAD+ <=> Acetyl-CoA + CO2 + NADH + H+ (R00209, EC 1.2.1.104). Catalysed by pyruvate dehydrogenase E1 component subunit alpha: pdhA (Ssal_01138); pyruvate dehydrogenase E1 component subunit beta: pdhB (Ssal_01137); dihydrolipoyl dehydrogenase: lpd; pyruvate dehydrogenase E2 component (dihydrolipoyllysine-residue acetyltransferase): aceF (Ssal_01136).
- L-Tyrosine <=> 3-(4-Hydroxyphenyl)pyruvate. L-Tyrosine + 2-Oxoglutarate <=> 3-(4-Hydroxyphenyl)pyruvate + L-Glutamate (R00734, EC 2.6.1.9). Catalysed by histidinol-phosphate aminotransferase: hisC.
- Dimethylallyl diphosphate <=> tRNA containing 6-isopentenyladenosine. Dimethylallyl diphosphate + tRNA adenine <=> Diphosphate + tRNA containing 6-isopentenyladenosine (R01122, EC 2.5.1.75). Catalysed by tRNA dimethylallyltransferase: miaA (Ssal_01244).
- Menaquinone <=> Menaquinol. Menaquinone + H+ + NADH <=> Menaquinol + NAD+ (R02964, EC 1.6.5.2). Catalysed by NAD(P)H dehydrogenase (quinone): Ssal_00204.
- Isochorismate <=> Salicylate. Isochorismate <=> Salicylate + Pyruvate (R06602, EC 4.2.99.21). Catalysed by isochorismate pyruvate lyase: Ssal_00456.
- Phylloquinol <=> Phylloquinone. Phylloquinone + NADH + H+ <=> Phylloquinol + NAD+ (R03816, EC 1.6.5.2). Catalysed by NAD(P)H dehydrogenase (quinone): Ssal_00204.
- (S)-2-Acetolactate <=> (R)-Acetoin. (S)-2-Acetolactate <=> (R)-Acetoin + CO2 (R02948, EC 4.1.1.5). Catalysed by acetolactate decarboxylase: alsD (Ssal_01038).
- L-Valine <=> 3-Methyl-2-oxobutanoic acid. L-Valine + Pyruvate <=> 3-Methyl-2-oxobutanoic acid + L-Alanine (R01215, EC 2.6.1.66). Catalysed by alanine-synthesizing transaminase: alaA (Ssal_00403).
- 2-Oxoglutarate <=> Succinyl-CoA. 2-Oxoglutarate + CoA + NAD+ <=> Succinyl-CoA + CO2 + NADH + H+ (R08549, EC 1.2.1.105). Catalysed by dihydrolipoyl dehydrogenase: lpd.
- L-Glutamate <=> L-Glutamyl 5-phosphate. ATP + L-Glutamate <=> ADP + L-Glutamyl 5-phosphate (R00239, EC 2.7.2.11). Catalysed by glutamate 5-kinase: proB (Ssal_00330).
- L-Glutamate <=> N-Acetyl-L-glutamate. Acetyl-CoA + L-Glutamate <=> CoA + N-Acetyl-L-glutamate (R00259, EC 2.3.1.1). Catalysed by glutamate N-acetyltransferase / amino-acid N-acetyltransferase: argJ (Ssal_01698).
- N-Acetyl-L-glutamate <=> N-Acetyl-L-glutamate 5-phosphate. ATP + N-Acetyl-L-glutamate <=> ADP + N-Acetyl-L-glutamate 5-phosphate (R02649, EC 2.7.2.8). Catalysed by acetylglutamate kinase: argB (Ssal_01697).
- 3-Phospho-D-glycerate <=> 3-Phospho-D-glyceroyl phosphate. ATP + 3-Phospho-D-glycerate <=> ADP + 3-Phospho-D-glyceroyl phosphate (R01512, EC 2.7.2.3). Catalysed by phosphoglycerate kinase: pgk (Ssal_00232).
- 3-Phospho-D-glycerate <=> 3-Phosphonooxypyruvate. 3-Phospho-D-glycerate + NAD+ <=> 3-Phosphonooxypyruvate + NADH + H+ (R01513, EC 1.1.1.95). Catalysed by D-3-phosphoglycerate dehydrogenase / 2-oxoglutarate reductase: serA (Ssal_00539).
- L-Serine <=> Pyruvate. L-Serine <=> Pyruvate + Ammonia (R00220, EC 4.3.1.17, 4.3.1.19). Catalysed by L-serine dehydratase: sdaA (Ssal_00873), sdaA (Ssal_00874); threonine dehydratase: ilvA (Ssal_02023).
- L-Serine <=> O-Phospho-L-serine. O-Phospho-L-serine + H2O <=> L-Serine + Orthophosphate (R00582, EC 3.1.3.3). Catalysed by phosphoserine phosphatase: serB (Ssal_00560).
- O-Phospho-L-serine <=> 3-Phosphonooxypyruvate. O-Phospho-L-serine + 2-Oxoglutarate <=> 3-Phosphonooxypyruvate + L-Glutamate (R04173, EC 2.6.1.52). Catalysed by phosphoserine aminotransferase: serC (Ssal_00537).
- L-Cystathionine <=> L-Homocysteine. L-Cystathionine + H2O <=> L-Homocysteine + Ammonia + Pyruvate (R01286, EC 4.4.1.13). Catalysed by cysteine-S-conjugate beta-lyase: malY (Ssal_01839).
- 2-(2'-Methylthio)ethylmalic acid <=> 3-(2'-Methylthio)ethylmalic acid (R08620, EC 4.2.1.170). Catalysed by 3-isopropylmalate/(R)-2-methylmalate dehydratase large subunit: leuC.
- 2-Oxo-5-methylthiopentanoic acid <=> Homomethionine. 2-Oxo-5-methylthiopentanoic acid + L-Amino acid <=> Homomethionine + 2-Oxo acid (R08622, EC 2.6.1.-). Catalysed by branched-chain amino acid aminotransferase: ilvE.
- L-Homocysteine <=> L-Methionine. 5-Methyltetrahydropteroyltri-L-glutamate + L-Homocysteine <=> Tetrahydropteroyltri-L-glutamate + L-Methionine (R04405, EC 2.1.1.14). Catalysed by 5-methyltetrahydropteroyltriglutamate--homocysteine methyltransferase: metE (Ssal_00933).
- L-Homocysteine <=> L-Methionine. S-Methyl-L-methionine + L-Homocysteine <=> 2 L-Methionine (R11063, EC 2.1.1.10). Catalysed by homocysteine S-methyltransferase: mmuM (Ssal_01576).
- D-Glycerate <=> 2-Phospho-D-glycerate. D-Glycerate + ATP <=> 2-Phospho-D-glycerate + ADP (R08572, EC 2.7.1.165). Catalysed by glycerate 2-kinase: glxK (Ssal_01524).
- 2-Phospho-D-glycerate <=> Phosphoenolpyruvate. 2-Phospho-D-glycerate <=> Phosphoenolpyruvate + H2O (R00658, EC 4.2.1.11). Catalysed by enolase 1/2/3: eno (Ssal_01521).
- 2-Phospho-D-glycerate <=> 3-Phospho-D-glycerate (R01518, EC 5.4.2.11). Catalysed by 2,3-bisphosphoglycerate-dependent phosphoglycerate mutase: Ssal_01277, gpm (Ssal_01280).
- Ammonia <=> L-Glutamine. L-Glutamine + H2O <=> L-Glutamate + Ammonia (R00256, EC 6.3.5.5). Catalysed by carbamoyl-phosphate synthase large subunit: carB; carbamoyl-phosphate synthase small subunit: carA.
- L-Proline <=> (S)-1-Pyrroline-5-carboxylate. L-Proline + NAD+ <=> (S)-1-Pyrroline-5-carboxylate + NADH + H+ (R01248, EC 1.5.1.2). Catalysed by pyrroline-5-carboxylate reductase: proC (Ssal_00155).
- L-Proline <=> (S)-1-Pyrroline-5-carboxylate. L-Proline + NADP+ <=> (S)-1-Pyrroline-5-carboxylate + NADPH + H+ (R01251, EC 1.5.1.2). Catalysed by pyrroline-5-carboxylate reductase: proC.
- Links Glycerol and Glycerone. Glycerol + NAD+ <=> Glycerone + NADH + H+ (R01034, EC 1.1.1.6). Catalysed by glycerol dehydrogenase: gldA (Ssal_00761).
- Phosphatidate <=> CDP-diacylglycerol. CTP + Phosphatidate <=> Diphosphate + CDP-diacylglycerol (R01799, EC 2.7.7.41). Catalysed by phosphatidate cytidylyltransferase: cds1 (Ssal_01981).
- Phosphatidate <=> 1-Acyl-sn-glycerol 3-phosphate. Phosphatidate + CoA <=> 1-Acyl-sn-glycerol 3-phosphate + Acyl-CoA (R02241, EC 2.3.1.51). Catalysed by 1-acyl-sn-glycerol-3-phosphate acyltransferase: plsC (Ssal_00492).
- 1,2-Diacyl-sn-glycerol <=> Phosphatidate. ATP + 1,2-Diacyl-sn-glycerol <=> ADP + Phosphatidate (R02240, EC 2.7.1.107). Catalysed by diacylglycerol kinase (ATP): Ssal_00504.
- ADP <=> ATP. ATP + NDP <=> ADP + Nucleoside triphosphate (R00331, EC 2.7.4.6). Catalysed by nucleoside-diphosphate kinase: ndk (Ssal_01023).
- L-Glutamate 5-semialdehyde <=> L-Glutamyl 5-phosphate. L-Glutamate 5-semialdehyde + Orthophosphate + NADP+ <=> L-Glutamyl 5-phosphate + NADPH + H+ (R03313, EC 1.2.1.41). Catalysed by glutamate-5-semialdehyde dehydrogenase: proA (Ssal_00331).
- N-Acetyl-L-glutamate 5-semialdehyde <=> N-Acetyl-L-glutamate 5-phosphate. N-Acetyl-L-glutamate 5-semialdehyde + Orthophosphate + NADP+ <=> N-Acetyl-L-glutamate 5-phosphate + NADPH + H+ (R03443, EC 1.2.1.38). Catalysed by N-acetyl-gamma-glutamyl-phosphate reductase: argC (Ssal_01699).
- sn-Glycerol 3-phosphate <=> Glycerone phosphate. sn-Glycerol 3-phosphate + NAD+ <=> Glycerone phosphate + NADH + H+ (R00842, EC 1.1.1.94). Catalysed by glycerol-3-phosphate dehydrogenase (NAD(P)+): gpsA (Ssal_00176).
- sn-Glycerol 3-phosphate <=> Glycerone phosphate. sn-Glycerol 3-phosphate + NADP+ <=> Glycerone phosphate + NADPH + H+ (R00844, EC 1.1.1.94). Catalysed by glycerol-3-phosphate dehydrogenase (NAD(P)+): gpsA.
- sn-Glycerol 3-phosphate <=> 1-Acyl-sn-glycerol 3-phosphate. Acyl phosphate + sn-Glycerol 3-phosphate <=> 1-Acyl-sn-glycerol 3-phosphate + Orthophosphate (R12241, EC 2.3.1.275). Catalysed by acyl phosphate:glycerol-3-phosphate acyltransferase: plsY (Ssal_01573).
- D-Ribulose 5-phosphate <=> D-Xylulose 5-phosphate (R01529, EC 5.1.3.1). Catalysed by ribulose-phosphate 3-epimerase: rpe (Ssal_00221).
- D-Fructose 6-phosphate <=> D-Fructose 1,6-bisphosphate. ATP + D-Fructose 6-phosphate <=> ADP + D-Fructose 1,6-bisphosphate (R00756, EC 2.7.1.11). Catalysed by 6-phosphofructokinase 1: pfk (Ssal_01270).
- D-Fructose 1,6-bisphosphate <=> Glycerone phosphate + D-Glyceraldehyde 3-phosphate (R01068, EC 4.1.2.13). Catalysed by fructose-bisphosphate aldolase, class II: fbaA (Ssal_00114).
- D-Glyceraldehyde 3-phosphate <=> Glycerone phosphate (R01015, EC 5.3.1.1). Catalysed by triosephosphate isomerase (TIM): tpiA (Ssal_01675).
- D-Glyceraldehyde 3-phosphate <=> 3-Phospho-D-glyceroyl phosphate. D-Glyceraldehyde 3-phosphate + Orthophosphate + NAD+ <=> 3-Phospho-D-glyceroyl phosphate + NADH + H+ (R01061, EC 1.2.1.12). Catalysed by glyceraldehyde 3-phosphate dehydrogenase (phosphorylating): gapA (Ssal_00230).
- D-Glyceraldehyde 3-phosphate + D-Fructose 6-phosphate <=> D-Erythrose 4-phosphate + D-Xylulose 5-phosphate. D-Fructose 6-phosphate + D-Glyceraldehyde 3-phosphate <=> D-Erythrose 4-phosphate + D-Xylulose 5-phosphate (R01067, EC 2.2.1.1). Catalysed by transketolase: tktA (Ssal_01499), tktA (Ssal_01674).
- D-Glyceraldehyde 3-phosphate + Sedoheptulose 7-phosphate <=> D-Xylulose 5-phosphate + D-Ribose 5-phosphate. Sedoheptulose 7-phosphate + D-Glyceraldehyde 3-phosphate <=> D-Ribose 5-phosphate + D-Xylulose 5-phosphate (R01641, EC 2.2.1.1). Catalysed by transketolase: tktA.
- D-Ribose 5-phosphate <=> 5-Phospho-alpha-D-ribose 1-diphosphate. ATP + D-Ribose 5-phosphate <=> AMP + 5-Phospho-alpha-D-ribose 1-diphosphate (R01049, EC 2.7.6.1). Catalysed by ribose-phosphate pyrophosphokinase: prpS (Ssal_00616), prsA1 (Ssal_02148).
- D-Ribose 5-phosphate <=> D-Ribulose 5-phosphate (R01056, EC 5.3.1.6). Catalysed by ribose 5-phosphate isomerase A: rpiA (Ssal_01026).
- D-Glyceraldehyde 3-phosphate + Sedoheptulose 7-phosphate <=> D-Erythrose 4-phosphate + D-Fructose 6-phosphate. Sedoheptulose 7-phosphate + D-Glyceraldehyde 3-phosphate <=> D-Erythrose 4-phosphate + D-Fructose 6-phosphate (R08575, EC 2.2.1.2). Catalysed by transaldolase: talA (Ssal_01500).
- 2-Oxoadipate <=> Glutaryl-CoA. 2-Oxoadipate + CoA + NAD+ <=> Glutaryl-CoA + CO2 + NADH + H+ (R01933, EC 1.2.1.-). Catalysed by dihydrolipoyl dehydrogenase: lpd.
- Indole <=> L-Tryptophan. L-Serine + Indole <=> L-Tryptophan + H2O (R00674, EC 4.2.1.20). Catalysed by tryptophan synthase alpha chain: trpA; tryptophan synthase beta chain: trpB.
- Prephenate <=> 3-(4-Hydroxyphenyl)pyruvate. Prephenate + NAD+ <=> 3-(4-Hydroxyphenyl)pyruvate + CO2 + NADH + H+ (R01728, EC 1.3.1.12). Catalysed by prephenate dehydrogenase: tyrA2 (Ssal_01513).
- Isocitrate <=> Oxalosuccinate. Isocitrate + NADP+ <=> Oxalosuccinate + NADPH + H+ (R01899, EC 1.1.1.42). Catalysed by isocitrate dehydrogenase: tdh1 (Ssal_01364).
- Oxalosuccinate <=> 2-Oxoglutarate. Oxalosuccinate <=> 2-Oxoglutarate + CO2 (R00268, EC 1.1.1.42). Catalysed by isocitrate dehydrogenase: tdh1.
- D-Glucose 1-phosphate <=> alpha-D-Glucose 6-phosphate (R00959, EC 5.4.2.2). Catalysed by phosphoglucomutase: manB (Ssal_00935).
- alpha-D-Glucose 6-phosphate <=> beta-D-Glucose 6-phosphate (R02739, EC 5.3.1.9). Catalysed by glucose-6-phosphate isomerase: gpi (Ssal_01987).
- alpha-D-Glucose 6-phosphate <=> beta-D-Fructose 6-phosphate (R02740, EC 5.3.1.9). Catalysed by glucose-6-phosphate isomerase: gpi.
- alpha-D-Glucose 6-phosphate <=> D-Fructose 6-phosphate (R13199, EC 5.3.1.9). Catalysed by glucose-6-phosphate isomerase: gpi.
- D-Glucose 1-phosphate <=> D-Glucose 6-phosphate (R08639, EC 5.4.2.2). Catalysed by phosphoglucomutase: manB.
- D-Glucose 6-phosphate <=> D-Glucose. ATP + D-Glucose <=> ADP + D-Glucose 6-phosphate (R00299, EC 2.7.1.2). Catalysed by glucokinase: glk (Ssal_01383).
- D-Glucose 6-phosphate <=> D-Fructose 6-phosphate (R00771, EC 5.3.1.9). Catalysed by glucose-6-phosphate isomerase: gpi.
- 1D-myo-Inositol 3-phosphate <=> myo-Inositol. 1D-myo-Inositol 3-phosphate + H2O <=> myo-Inositol + Orthophosphate (R01187, EC 3.1.3.25). Catalysed by myo-inositol-1(or 4)-monophosphatase: Ssal_01099.
- Starch <=> D-Glucose 1-phosphate. Starch + Orthophosphate <=> Amylose + D-Glucose 1-phosphate (R02111, EC 2.4.1.1). Catalysed by glycogen phosphorylase: glgP (Ssal_00658), glgP (Ssal_01114); 4-alpha-glucanotransferase: malQ (Ssal_01115); pullulanase: Ssal_00653.
- Starch <=> Maltose + Dextrin. Starch <=> Dextrin + Maltose (R02112, EC 3.2.1.1). Catalysed by alpha-amylase: amyA (Ssal_00523).
- Maltodextrin <=> Maltose. Maltodextrin + H2O <=> Maltose (R11262, EC 3.2.1.1). Catalysed by alpha-amylase: amyA.
- L-Homoserine <=> O-Succinyl-L-homoserine. Succinyl-CoA + L-Homoserine <=> CoA + O-Succinyl-L-homoserine (R01777, EC 2.3.1.46). Catalysed by homoserine O-succinyltransferase/O-acetyltransferase: metA (Ssal_01297).
- O-Succinyl-L-homoserine <=> Succinate + L-Cystathionine. O-Succinyl-L-homoserine + L-Cysteine <=> L-Cystathionine + Succinate (R03260, EC 2.5.1.48). Catalysed by cystathionine gamma-synthase: metB (Ssal_01840).
- L-Threonine <=> 2-Oxobutanoate. L-Threonine <=> 2-Oxobutanoate + Ammonia (R00996, EC 4.3.1.19). Catalysed by threonine dehydratase: ilvA.
- Fe-coproporphyrin III <=> Coproporphyrin III. Fe-coproporphyrin III + 2 H+ <=> Coproporphyrin III + Fe2+ (R11329, EC 4.99.1.9). Catalysed by protoporphyrin/coproporphyrin ferrochelatase: hemH.
- Aminofructose 6-phosphate <=> Iminoerythrose 4-phosphate. Aminofructose 6-phosphate + D-Ribose 5-phosphate <=> Iminoerythrose 4-phosphate + Sedoheptulose 7-phosphate (R06590, EC 2.2.1.1). Catalysed by transketolase: tktA.
- AMP <=> ADP. ATP + AMP <=> 2 ADP (R00127, EC 2.7.4.3). Catalysed by adenylate kinase: adk (Ssal_00105).
- IMP <=> 1-(5'-Phosphoribosyl)-5-formamido-4-imidazolecarboxamide. IMP + H2O <=> 1-(5'-Phosphoribosyl)-5-formamido-4-imidazolecarboxamide (R01127, EC 3.5.4.10). Catalysed by phosphoribosylaminoimidazolecarboxamide formyltransferase / IMP cyclohydrolase: purH (Ssal_02136).
- IMP <=> Xanthosine 5'-phosphate. IMP + NAD+ + H2O <=> Xanthosine 5'-phosphate + NADH + H+ (R01130, EC 1.1.1.205). Catalysed by IMP dehydrogenase: guaB (Ssal_00010).
- Xanthosine 5'-phosphate <=> Xanthine. Xanthosine 5'-phosphate + Diphosphate <=> Xanthine + 5-Phospho-alpha-D-ribose 1-diphosphate (R02142, EC 2.4.2.22, 2.4.2.8). Catalysed by hypoxanthine phosphoribosyltransferase: hpt (Ssal_02155); xanthine phosphoribosyltransferase: xpt (Ssal_00834).
- Xanthosine 5'-phosphate <=> Xanthosine. Xanthosine 5'-phosphate + H2O <=> Xanthosine + Orthophosphate (R02719, EC 3.1.3.5). Catalysed by 2',3'-cyclic-nucleotide 2'-phosphodiesterase / 3'-nucleotidase / 5'-nucleotidase: Ssal_01083.
- Xanthosine <=> Xanthine. Xanthosine + Orthophosphate <=> Xanthine + alpha-D-Ribose 1-phosphate (R02297, EC 2.4.2.1). Catalysed by purine-nucleoside phosphorylase: punA (Ssal_01029); purine-nucleoside phosphorylase: deoD (Ssal_01032).
- L-Asparagine <=> L-Aspartate. ATP + L-Aspartate + Ammonia <=> AMP + Diphosphate + L-Asparagine (R00483, EC 6.3.1.1). Catalysed by aspartate--ammonia ligase: asnA (Ssal_01812).
- L-Asparagine <=> L-Aspartate. L-Asparagine + H2O <=> L-Aspartate + Ammonia (R00485, EC 3.5.1.1). Catalysed by L-asparaginase: ansA (Ssal_00308).
- (S)-Lactate <=> Pyruvate. (S)-Lactate + NAD+ <=> Pyruvate + NADH + H+ (R00703, EC 1.1.1.27). Catalysed by L-lactate dehydrogenase: ldh (Ssal_00903), Ssal_01511.
- Ethanol <=> Acetaldehyde. Ethanol + NAD+ <=> Acetaldehyde + NADH + H+ (R00754, EC 1.1.1.1). Catalysed by acetaldehyde dehydrogenase / alcohol dehydrogenase: adhE (Ssal_00122).
- 5-Phosphoribosylamine <=> 5-Phospho-alpha-D-ribose 1-diphosphate. 5-Phosphoribosylamine + Diphosphate + L-Glutamate <=> L-Glutamine + 5-Phospho-alpha-D-ribose 1-diphosphate + H2O (R01072, EC 2.4.2.14). Catalysed by amidophosphoribosyltransferase: purF (Ssal_02139).
- L-Leucine <=> 4-Methyl-2-oxopentanoate. L-Leucine + 2-Oxoglutarate <=> 4-Methyl-2-oxopentanoate + L-Glutamate (R01090, EC 2.6.1.42). Catalysed by branched-chain amino acid aminotransferase: ilvE.
- alpha-D-Glucose <=> beta-D-Glucose (R01602, EC 5.1.3.3). Catalysed by aldose 1-epimerase: galM (Ssal_00775).
- beta-D-Glucose <=> beta-D-Glucose 6-phosphate. ATP + beta-D-Glucose <=> ADP + beta-D-Glucose 6-phosphate (R01600, EC 2.7.1.2). Catalysed by glucokinase: glk.
- Apo-[acyl-carrier protein] <=> Acyl-carrier protein. CoA + Apo-[acyl-carrier protein] <=> Adenosine 3',5'-bisphosphate + Acyl-carrier protein (R01625, EC 2.7.8.7). Catalysed by holo-[acyl-carrier protein] synthase: acpS (Ssal_00296).
- alpha-D-Glucose <=> alpha-D-Glucose 6-phosphate. ATP + alpha-D-Glucose <=> ADP + alpha-D-Glucose 6-phosphate (R01786, EC 2.7.1.2). Catalysed by glucokinase: glk.
- N-Acetylornithine <=> N-Acetyl-L-glutamate 5-semialdehyde. N-Acetylornithine + 2-Oxoglutarate <=> N-Acetyl-L-glutamate 5-semialdehyde + L-Glutamate (R02283, EC 2.6.1.11). Catalysed by acetylornithine/N-succinyldiaminopimelate aminotransferase: argD (Ssal_01696).
- N6-Acetyl-LL-2,6-diaminoheptanedioate <=> LL-2,6-Diaminoheptanedioate. N6-Acetyl-LL-2,6-diaminoheptanedioate + H2O <=> Acetate + LL-2,6-Diaminoheptanedioate (R02733, EC 3.5.1.47). Catalysed by N-acetyldiaminopimelate deacetylase: Ssal_00172.
- 5-Phosphoribosylamine <=> 5'-Phosphoribosylglycinamide. ATP + 5-Phosphoribosylamine + Glycine <=> ADP + Orthophosphate + 5'-Phosphoribosylglycinamide (R04144, EC 6.3.4.13). Catalysed by phosphoribosylamine---glycine ligase: purD (Ssal_02135).
- 5'-Phosphoribosylglycinamide <=> 5'-Phosphoribosyl-N-formylglycinamide. 10-Formyltetrahydrofolate + 5'-Phosphoribosylglycinamide <=> Tetrahydrofolate + 5'-Phosphoribosyl-N-formylglycinamide (R04325, EC 2.1.2.2). Catalysed by phosphoribosylglycinamide formyltransferase 1: purN (Ssal_02137).
- 5'-Phosphoribosyl-N-formylglycinamide <=> 2-(Formamido)-N1-(5'-phosphoribosyl)acetamidine. ATP + 5'-Phosphoribosyl-N-formylglycinamide + L-Glutamine + H2O <=> ADP + Orthophosphate + 2-(Formamido)-N1-(5'-phosphoribosyl)acetamidine + L-Glutamate (R04463, EC 6.3.5.3). Catalysed by phosphoribosylformylglycinamidine synthase: purL (Ssal_02140).
- 2-(Formamido)-N1-(5'-phosphoribosyl)acetamidine <=> Aminoimidazole ribotide. ATP + 2-(Formamido)-N1-(5'-phosphoribosyl)acetamidine <=> ADP + Orthophosphate + Aminoimidazole ribotide (R04208, EC 6.3.3.1). Catalysed by phosphoribosylformylglycinamidine cyclo-ligase: purM (Ssal_02138).
- Aminoimidazole ribotide <=> 5-Carboxyamino-1-(5-phospho-D-ribosyl)imidazole. ATP + Aminoimidazole ribotide + HCO3- <=> ADP + Orthophosphate + 5-Carboxyamino-1-(5-phospho-D-ribosyl)imidazole (R07404, EC 6.3.4.18). Catalysed by 5-(carboxyamino)imidazole ribonucleotide synthase: purK (Ssal_02131).
- 5-Carboxyamino-1-(5-phospho-D-ribosyl)imidazole <=> 1-(5-Phospho-D-ribosyl)-5-amino-4-imidazolecarboxylate (R07405, EC 5.4.99.18). Catalysed by 5-(carboxyamino)imidazole ribonucleotide mutase: purE (Ssal_02132).
- 1-(5-Phospho-D-ribosyl)-5-amino-4-imidazolecarboxylate <=> 1-(5'-Phosphoribosyl)-5-amino-4-(N-succinocarboxamide)-imidazole. ATP + 1-(5-Phospho-D-ribosyl)-5-amino-4-imidazolecarboxylate + L-Aspartate <=> ADP + Orthophosphate + 1-(5'-Phosphoribosyl)-5-amino-4-(N-succinocarboxamide)-imidazole (R04591, EC 6.3.2.6). Catalysed by phosphoribosylaminoimidazole-succinocarboxamide synthase: purC (Ssal_02141).
- 1-(5'-Phosphoribosyl)-5-amino-4-(N-succinocarboxamide)-imidazole <=> 1-(5'-Phosphoribosyl)-5-amino-4-imidazolecarboxamide. 1-(5'-Phosphoribosyl)-5-amino-4-(N-succinocarboxamide)-imidazole <=> Fumarate + 1-(5'-Phosphoribosyl)-5-amino-4-imidazolecarboxamide (R04559, EC 4.3.2.2). Catalysed by adenylosuccinate lyase: purB (Ssal_02128).
- 1-(5'-Phosphoribosyl)-5-amino-4-imidazolecarboxamide <=> 1-(5'-Phosphoribosyl)-5-formamido-4-imidazolecarboxamide. 10-Formyltetrahydrofolate + 1-(5'-Phosphoribosyl)-5-amino-4-imidazolecarboxamide <=> Tetrahydrofolate + 1-(5'-Phosphoribosyl)-5-formamido-4-imidazolecarboxamide (R04560, EC 2.1.2.3). Catalysed by phosphoribosylaminoimidazolecarboxamide formyltransferase / IMP cyclohydrolase: purH.
- N6-Acetyl-LL-2,6-diaminoheptanedioate <=> N-Acetyl-L-2-amino-6-oxopimelate. N6-Acetyl-LL-2,6-diaminoheptanedioate + 2-Oxoglutarate <=> N-Acetyl-L-2-amino-6-oxopimelate + L-Glutamate (R04467, EC 2.6.1.-). Catalysed by aminotransferase: patA (Ssal_02145).
- Links Sinigrin and Sinigrin-6-phosphate. Sinigrin + Protein N(pi)-phospho-L-histidine <=> Sinigrin-6-phosphate + Protein histidine (R13791, EC 2.7.1.-). Catalysed by beta-glucoside PTS system EIICBA component: scrA (Ssal_00054), Ssal_01653.
- UDP-glucose <=> D-Glucose 1-phosphate. UTP + D-Glucose 1-phosphate <=> Diphosphate + UDP-glucose (R00289, EC 2.7.7.9). Catalysed by UTP--glucose-1-phosphate uridylyltransferase: galU (Ssal_00175).
- D-Fructose <=> D-Fructose 6-phosphate. ATP + D-Fructose <=> ADP + D-Fructose 6-phosphate (R00760, EC 2.7.1.4). Catalysed by fructokinase: scrK (Ssal_00289).
- Sucrose <=> D-Fructose. Sucrose + H2O <=> D-Fructose + D-Glucose (R00801, EC 3.2.1.26). Catalysed by beta-fructofuranosidase: sacA (Ssal_00286).
- Enzyme N6-(dihydrolipoyl)lysine + NAD+ <=> Enzyme N6-(lipoyl)lysine + NADH + H+ (R07618, EC 1.8.1.4). Catalysed by dihydrolipoyl dehydrogenase: lpd.
- Sinigrin-6-phosphate + H2O <=> Allyl isothiocyanate + Sulfate + D-Glucose 6-phosphate (R13792, EC 3.2.1.86). Catalysed by 6-phospho-beta-glucosidase: bglA (Ssal_00406), bglA (Ssal_01160).

Other genes on the map:
- plsX (Ssal_02143): fatty acid/phospholipid synthesis protein PlsX [K03621; EC 2.3.1.274]

Modules complete in this genome:
- Valine/isoleucine biosynthesis, pyruvate => valine / 2-oxobutanoate => isoleucine (M00019)
- Cysteine biosynthesis, serine => cysteine (M00021)
- Tryptophan biosynthesis, chorismate => tryptophan (M00023)
- C10-C20 isoprenoid biosynthesis, bacteria (M00364)
- Histidine biosynthesis, PRPP => histidine (M00026)
- Threonine biosynthesis, aspartate => homoserine => threonine (M00018)
- Leucine biosynthesis, 2-oxoisovalerate => 2-oxoisocaproate (M00432)
- dTDP-L-Rha biosynthesis, Glc-1P => dTDP-L-Rha (M00793)

Related pathways:
- Glycolysis / Gluconeogenesis; Citrate cycle (TCA cycle); Pentose phosphate pathway; Ubiquinone and other terpenoid-quinone biosynthesis; Arginine biosynthesis; Purine metabolism; Alanine, aspartate and glutamate metabolism; Glycine, serine and threonine metabolism; Monobactam biosynthesis; Cysteine and methionine metabolism; Valine, leucine and isoleucine degradation; Valine, leucine and isoleucine biosynthesis; Lysine biosynthesis; Carbapenem biosynthesis; Histidine metabolism; Phenylalanine, tyrosine and tryptophan biosynthesis; Novobiocin biosynthesis; Cyanoamino acid metabolism; Starch and sucrose metabolism; Streptomycin biosynthesis; Polyketide sugar unit biosynthesis; Acarbose and validamycin biosynthesis; Glycerophospholipid metabolism; Glyoxylate and dicarboxylate metabolism; Butanoate metabolism; Riboflavin metabolism; Pantothenate and CoA biosynthesis; Porphyrin metabolism; Terpenoid backbone biosynthesis
